28118.6 (emmamglass/PATHGENN): Pyruvate metabolism
Organism: Odoribacter splanchnicus
9 reactions and 15 genes.
The model file names no subsystems; reactions are grouped by the subsystem or pathway that their identifiers have in BiGG, VMH, KEGG or MetaCyc, so a group may be only a fragment of its pathway.
Identifiers like osp:Odosp_3006 are KEGG genes, often of other species, which seem to stand in for this genome's matching genes.

1. Glyoxalase Ii, EC 3.1.2.6
   (R)-S-Lactoylglutathione + H2O <=> D-Lactate + GSH + H+  (cytosol)
   Genes: osp:Odosp_3006 or ped:ING2D1G_0878 or osp:Odosp_0977 or osp:Odosp_0143

2. (R)-S-Lactoylglutathione methylglyoxal-lyase (isomerizing), EC 4.4.1.5
   (R)-S-Lactoylglutathione <=> GSH + 2-Oxopropanal  (cytosol)
   Genes: osp:Odosp_2941 or haxi:HAALTHF_01000n or osp:Odosp_1232 or fla:SY85_18190

3. D-Lactate Dehydrogenase, EC 1.1.1.28
   NAD + D-Lactate <=> NADH + Pyruvate + H+  (cytosol)
   Genes: osp:Odosp_0571

4. Ppdk, EC 2.7.9.1
   ATP + Phosphate + Pyruvate => PPi + AMP + Phosphoenolpyruvate + 2 H+  (cytosol)
   Genes: osp:Odosp_3641

5. NTP:pyruvate O2-phosphotransferase, EC 2.7.1.40
   NTP + Pyruvate <=> NDP + Phosphoenolpyruvate + H+  (cytosol)
   Genes: osp:Odosp_1799

6. ATP:pyruvate, water phosphotransferase, EC 2.7.9.2
   H2O + ATP + Pyruvate => Phosphate + AMP + Phosphoenolpyruvate + 3 H+  (cytosol)
   Genes: tmt:Tmath_0195

7. Pyruvate Formate Lyase, EC 2.3.1.54
   CoA + Pyruvate <=> Acetyl-CoA + Formate  (cytosol)
   Genes: pace:A6070_05715

8. Acetyl-CoA hydrolase, EC 3.1.2.1
   H2O + Acetyl-CoA => Acetate + CoA + H+  (cytosol)
   Genes: rrs:RoseRS_0911

9. Pyruvate:Ubiquinone Oxidoreductase, EC 1.2.5.1
   Ferricytochrome b1 + H2O + Pyruvate <=> Ferrocytochrome b1 + CO2 + Acetate + 2 H+  (cytosol)
   Genes: osp:Odosp_1775